One subsystem of Roseibacterium-elongatum (paromita98/RECONSTRUCTION-OF-GENOME-SCALE-METABOLIC-MODEL), a genome-scale metabolic model of Roseicyclus elongatus: 23 reactions and 10 genes.

1. 2,5-dioxopentanoate:NADP+ 5-oxidoreductase, EC 1.2.1.3, 1.1.1.70
   H2O + NADP + 2,5-Dioxopentanoate <=> 2 H+ + 2-Oxoglutarate + NADPH  (cytosol)
   Genes: NZ_CP004372_1_1262271_1260901 or NZ_CP004372_1_2198519_2197092 or NZ_CP004372_1_3537424_3536006 or NZ_CP004372_1_561584_560139 or NZ_CP004372_1_776110_774680

2. Acetaldehyde:NAD+ oxidoreductase, EC 1.2.1.3, 1.1.1.70
   H2O + NAD + Acetaldehyde => 2 H+ + NADH + Acetate  (cytosol)
   Genes: NZ_CP004372_1_1262271_1260901 or NZ_CP004372_1_1632638_1631514 or NZ_CP004372_1_2198519_2197092 or NZ_CP004372_1_3537424_3536006 or NZ_CP004372_1_561584_560139 or NZ_CP004372_1_776110_774680

3. 3-aminopropanal:NAD+ oxidoreductase, EC 1.2.1.3, 1.1.1.70
   2 H+ + NADH + beta-Alanine <=> H2O + NAD + 3-Aminopropanal  (cytosol)
   Genes: NZ_CP004372_1_1262271_1260901 or NZ_CP004372_1_1632638_1631514 or NZ_CP004372_1_2198519_2197092 or NZ_CP004372_1_3537424_3536006 or NZ_CP004372_1_561584_560139 or NZ_CP004372_1_776110_774680

4. D-Glyceraldehyde:NAD+ oxidoreductase, EC 1.2.1.3, 1.1.1.70
   H2O + NAD + D-Glyceraldehyde => 2 H+ + NADH + Glycerate  (cytosol)
   Genes: NZ_CP004372_1_1262271_1260901 or NZ_CP004372_1_2198519_2197092 or NZ_CP004372_1_3537424_3536006 or NZ_CP004372_1_561584_560139 or NZ_CP004372_1_776110_774680

5. 4-Aminobutyraldehyde:NAD+ oxidoreductase, EC 1.2.1.3, 1.1.1.70
   H2O + NADP + 4-Aminobutanal => 2 H+ + NADPH + GABA  (cytosol)
   Genes: NZ_CP004372_1_1262271_1260901 or NZ_CP004372_1_2198519_2197092 or NZ_CP004372_1_3537424_3536006 or NZ_CP004372_1_561584_560139 or NZ_CP004372_1_776110_774680

6. 4-aminobutanal:NAD+ 1-oxidoreductase, EC 1.2.1.3, 1.1.1.70
   H2O + NAD + 4-Aminobutanal => 2 H+ + NADH + GABA  (cytosol)
   Genes: NZ_CP004372_1_1262271_1260901 or NZ_CP004372_1_2198519_2197092 or NZ_CP004372_1_3537424_3536006 or NZ_CP004372_1_561584_560139 or NZ_CP004372_1_776110_774680

7. Indole-3-acetaldehyde:NAD+ oxidoreductase, EC 1.2.1.3, 1.1.1.70
   H2O + NAD + Indoleacetaldehyde <=> 2 H+ + NADH + Indoleacetate  (cytosol)
   Genes: NZ_CP004372_1_1262271_1260901 or NZ_CP004372_1_2198519_2197092 or NZ_CP004372_1_3537424_3536006 or NZ_CP004372_1_561584_560139 or NZ_CP004372_1_776110_774680

8. 2-Propyn-1-al:NAD+ oxidoreductase, EC 1.2.1.3, 1.1.1.70
   H2O + NAD + 2-Propyn-1-al <=> 2 H+ + NADH + Propynoate  (cytosol)
   Genes: NZ_CP004372_1_1262271_1260901 or NZ_CP004372_1_2198519_2197092 or NZ_CP004372_1_3537424_3536006 or NZ_CP004372_1_561584_560139 or NZ_CP004372_1_776110_774680

9. D-Glucuronolactone:NAD+ oxidoreductase, EC 1.2.1.3, 1.1.1.70
   2 H2O + NAD + Glucurone => 3 H+ + NADH + D-Glucarate  (cytosol)
   Genes: NZ_CP004372_1_1262271_1260901 or NZ_CP004372_1_2198519_2197092 or NZ_CP004372_1_3537424_3536006 or NZ_CP004372_1_561584_560139 or NZ_CP004372_1_776110_774680

10. 4-Trimethylammoniobutanal:NAD+ 1-oxidoreductase, EC 1.2.1.47
   H2O + NAD + 4-Trimethylammoniobutanal <=> 2 H+ + NADH + gamma-butyrobetaine  (cytosol)
   Genes: NZ_CP004372_1_1262271_1260901 or NZ_CP004372_1_1632611_1631493 or NZ_CP004372_1_2198498_2197077 or NZ_CP004372_1_3537403_3535997 or NZ_CP004372_1_561584_560139 or NZ_CP004372_1_776110_774680

11. 3,4-Dihydroxyphenylacetaldehyde:NAD+ oxidoreductase, EC 1.2.1.3, 1.1.1.70
   H2O + NAD + Protocatechuatealdehyde <=> 2 H+ + NADH + Homoprotocatechuate  (cytosol)
   Genes: NZ_CP004372_1_1262271_1260901 or NZ_CP004372_1_1632638_1631514 or NZ_CP004372_1_2198519_2197092 or NZ_CP004372_1_3537424_3536006 or NZ_CP004372_1_561590_560148 or NZ_CP004372_1_776110_774680

12. (S)-Methylmalonate semialdehyde:NAD+ oxidoreductase, EC 1.2.1.3, 1.1.1.70
   H2O + NAD + 3-Oxo-2-methylpropanoate <=> 2 H+ + NADH + Methylmalonate  (cytosol)
   Genes: NZ_CP004372_1_1262271_1260901 or NZ_CP004372_1_2198519_2197092 or NZ_CP004372_1_3537424_3536006 or NZ_CP004372_1_561584_560139 or NZ_CP004372_1_776110_774680

13. Imidazole acetaldehyde:NAD+ oxidoreductase, EC 1.2.1.3, 1.1.1.70
   H2O + NAD + Imidazole acetaldehyde <=> 2 H+ + NADH + 4-Imidazoleacetate  (cytosol)
   Genes: NZ_CP004372_1_1262271_1260901 or NZ_CP004372_1_2198519_2197092 or NZ_CP004372_1_3537424_3536006 or NZ_CP004372_1_561584_560139 or NZ_CP004372_1_776110_774680

14. 3alpha,7alpha-Dihydroxy-5beta-cholestan-26-al:NAD+ oxidoreductase, EC 1.2.1.3, 1.1.1.70
   H2O + NAD + 3alpha,7alpha-Dihydroxy-5beta-cholestan-26-al <=> 2 H+ + NADH + 3alpha,7alpha-Dihydroxy-5beta-cholestanate  (cytosol)
   Genes: NZ_CP004372_1_1262271_1260901 or NZ_CP004372_1_2198519_2197092 or NZ_CP004372_1_3537424_3536006 or NZ_CP004372_1_561584_560139 or NZ_CP004372_1_776110_774680

15. 3,4-Dihydroxymandelaldehyde:NAD+ oxidoreductase, EC 1.2.1.3, 1.1.1.70
   H2O + NAD + 3,4-Dihydroxymandelaldehyde <=> 2 H+ + NADH + Dihydroxymandelic acid  (cytosol)
   Genes: NZ_CP004372_1_1262271_1260901 or NZ_CP004372_1_1632638_1631514 or NZ_CP004372_1_2198519_2197092 or NZ_CP004372_1_3537424_3536006 or NZ_CP004372_1_561584_560139 or NZ_CP004372_1_776110_774680

16. 3-Methoxy-4-hydroxyphenylglycolaldehyde:NAD+ oxidoreductase, EC 1.2.1.3, 1.1.1.70
   H2O + NAD + 3-Methoxy-4-hydroxyphenylglycolaldehyde <=> 2 H+ + NADH + Vanillylmandelic acid  (cytosol)
   Genes: NZ_CP004372_1_1262271_1260901 or NZ_CP004372_1_1632638_1631514 or NZ_CP004372_1_2198519_2197092 or NZ_CP004372_1_3537424_3536006 or NZ_CP004372_1_561584_560139 or NZ_CP004372_1_776110_774680

17. 5-Hydroxyindoleacetaldehyde:NAD+ oxidoreductase, EC 1.2.1.3, 1.1.1.70
   H2O + NAD + 5-Hydroxyindoleacetaldehyde <=> 2 H+ + NADH + 5-Hydroxyindoleacetate  (cytosol)
   Genes: NZ_CP004372_1_1262271_1260901 or NZ_CP004372_1_2198519_2197092 or NZ_CP004372_1_3537424_3536006 or NZ_CP004372_1_561584_560139 or NZ_CP004372_1_776110_774680

18. N4-Acetylaminobutanal:NAD+ oxidoreductase, EC 1.2.1.3, 1.1.1.70
   H2O + NAD + N4-Acetylaminobutanal <=> 2 H+ + NADH + 4-Acetamidobutanoate  (cytosol)
   Genes: NZ_CP004372_1_1262271_1260901 or NZ_CP004372_1_2198519_2197092 or NZ_CP004372_1_3537424_3536006 or NZ_CP004372_1_561584_560139 or NZ_CP004372_1_776110_774680

19. Chloroacetaldehyde:NAD+ oxidoreductase, EC 1.2.1.3, 1.1.1.70
   H2O + NAD + 2-Chloroethanal <=> 2 H+ + NADH + Chloroacetic acid  (cytosol)
   Genes: NZ_CP004372_1_1262271_1260901 or NZ_CP004372_1_2198519_2197092 or NZ_CP004372_1_3537424_3536006 or NZ_CP004372_1_561584_560139 or NZ_CP004372_1_776110_774680

20. Aldehyde:NAD+ oxidoreductase, EC 1.2.1.3, 1.1.1.70
   H2O + NAD + Perillaldehyde <=> 2 H+ + NADH + Perillic acid  (cytosol)
   Genes: NZ_CP004372_1_1262271_1260901 or NZ_CP004372_1_2198519_2197092 or NZ_CP004372_1_3537424_3536006 or NZ_CP004372_1_561584_560139 or NZ_CP004372_1_776110_774680

21. 1-octanal dehydrogenase (NAD+), EC 1.2.1.3, 1.1.1.70
   H2O + NAD + octanal <=> 2 H+ + NADH + octanoate  (cytosol)
   Genes: NZ_CP004372_1_1262271_1260901 or NZ_CP004372_1_2198519_2197092 or NZ_CP004372_1_3537424_3536006 or NZ_CP004372_1_561584_560139 or NZ_CP004372_1_776110_774680

22. fatty aldehyde dehydrogenase, EC 1.2.1.3, 1.1.1.70
   H2O + NAD + 1-Octanal <=> 2 H+ + NADH + octanoate  (cytosol)
   Genes: NZ_CP004372_1_1262271_1260901 or NZ_CP004372_1_2198519_2197092 or NZ_CP004372_1_3537424_3536006 or NZ_CP004372_1_561584_560139 or NZ_CP004372_1_776110_774680

23. 3-Butyn-1-al:NAD+ oxidoreductase, EC 1.2.1.3, 1.1.1.70
   H2O + NAD + 3-Butyn-1-al <=> 2 H+ + NADH + 3-Butynoate  (cytosol)
   Genes: NZ_CP004372_1_1262271_1260901 or NZ_CP004372_1_2198519_2197092 or NZ_CP004372_1_3537424_3536006 or NZ_CP004372_1_561584_560139 or NZ_CP004372_1_776110_774680

Subsystem: fatty acid alpha-oxidation I (plants)